One subsystem of Path2Models BMID000000142800, a genome-scale metabolic model of Dehalobacter sp. CF: 21 reactions and 23 genes.
The model assigns no subsystems; reactions are grouped by the KEGG pathway of their KEGG reaction, so a group may be only a fragment of its pathway. Arrows are two-way because the pipeline did not curate directions.

- H2O + L-glutamine zwitterion + 5-phosphoribosyl diphosphate <-> diphosphate(3-) + 5-phosphonato-D-ribosylaminium(1-) + L-glutamate in the intracellular. 5-phosphoribosylamine:diphosphate phospho-alpha-D-ribosyltransferase (glutamate-amidating) (EC 2.4.2.14), encoded by DCF50_p2198.
- H2O + 2 ATP + L-glutamine zwitterion + bicarbonate <-> 2 H(+) + carbamoyl phosphate(2-) + 2 ADP + L-glutamate + phosphate in the intracellular. hydrogen-carbonate:L-glutamine amido-ligase (ADP-forming, carbamate-phosphorylating) (EC 6.3.5.5), encoded by DCF50_p1463 or DCF50_p1464 or DCF50_p2324 or DCF50_p2346 or DCF50_p2347.
- H(+) + N-carbamoyl-L-aspartate(2-) + phosphate <-> carbamoyl phosphate(2-) + L-aspartate(1-) in the intracellular. carbamoyl-phosphate:L-aspartate carbamoyltransferase (EC 2.1.3.2), encoded by DCF50_p1466.
- H(+) + IMP(2-) + L-aspartate(1-) + GTP <-> 2 H(+) + GDP(2-) + N(6)-(1,2-dicarboxylatoethyl)-AMP(4-) + phosphate in the intracellular. IMP:L-aspartate ligase (GDP-forming) (EC 6.3.4.4), encoded by DCF50_p2959.
- AMP + fumarate(2-) <-> N(6)-(1,2-dicarboxylatoethyl)-AMP(4-) in the intracellular. N6-(1,2-dicarboxyethyl)AMP AMP-lyase (fumarate-forming) (EC 4.3.2.2), encoded by DCF50_p2200.
- H2O + ATP + L-glutamine zwitterion + L-aspartate(1-) <-> H(+) + diphosphate(3-) + AMP + L-asparagine zwitterion + L-glutamate in the intracellular. L-aspartate:L-glutamine amido-ligase (AMP-forming) (EC 6.3.5.4), encoded by DCF50_p580 or DCF50_p1655 or DCF50_p2238 or DCF50_p512.
- H(+) + diphosphate(3-) + AMP + L-asparagine zwitterion <-> NH4(+) + ATP + L-aspartate(1-) in the intracellular. L-aspartate:ammonia ligase (AMP-forming) (EC 6.3.1.1, 6.3.5.4), encoded by DCF50_p580.
- H2O + dioxygen + L-aspartate(1-) <-> NH4(+) + hydrogen peroxide + oxaloacetate in the intracellular. L-Aspartic acid:oxygen oxidoreductase (deaminating) (EC 1.4.3.15, 1.4.3.16, 1.4.3.2), encoded by DCF50_p350.
- NH4(+) + fumarate(2-) <-> L-aspartate(1-) in the intracellular. L-Aspartate ammonia-lyase (EC 3.5.1.38, 4.3.1.1), encoded by DCF50_p1785.
- oxaloacetate + L-glutamate <-> 2-oxoglutarate + L-aspartate(1-) in the intracellular. L-Aspartate:2-oxoglutarate aminotransferase (EC 2.6.1.1), encoded by DCF50_p1853 or DCF50_p2764.
- H(+) + 2-oxoglutarate + L-glutamine zwitterion + NADPH <-> NADP(+) + 2 L-glutamate in the intracellular. L-Glutamate:NADP+ oxidoreductase (transaminating) (EC 1.4.1.13), encoded by DCF50_p1655 or DCF50_p2238 or DCF50_p512 or DCF50_p1657 or DCF50_p1853 or DCF50_p2764 or DCF50_p580.
- H(+) + NADH(2-) + 2-oxoglutarate + L-glutamine zwitterion <-> NAD(+) + 2 L-glutamate in the intracellular. L-glutamate:NAD+ oxidoreductase (transaminating) (EC 1.4.1.14), encoded by DCF50_p1655 or DCF50_p2238 or DCF50_p512 or DCF50_p1657 or DCF50_p1853 or DCF50_p2764 or DCF50_p580.
- H2O + NADP(+) + L-glutamate <-> H(+) + NH4(+) + 2-oxoglutarate + NADPH in the intracellular. L-Glutamate:NADP+ oxidoreductase (deaminating) (EC 1.4.1.13, 1.4.1.2, 1.4.1.3, 1.4.1.4), encoded by DCF50_p1657 or DCF50_p1655 or DCF50_p1853 or DCF50_p2238 or DCF50_p2764 or DCF50_p512.
- H2O + NAD(+) + L-glutamate <-> H(+) + NADH(2-) + NH4(+) + 2-oxoglutarate in the intracellular. L-glutamate:NAD+ oxidoreductase (deaminating) (EC 1.4.1.2, 1.4.1.3, 1.4.1.4), encoded by DCF50_p1657 or DCF50_p1655 or DCF50_p1853 or DCF50_p2238 or DCF50_p2764 or DCF50_p512.
- pyruvate + L-glutamate <-> 2-oxoglutarate + L-alanine zwitterion in the intracellular. L-Alanine:2-oxoglutarate aminotransferase (EC 2.6.1.2), encoded by DCF50_p1853 or DCF50_p2764.
- H(+) + L-glutamine zwitterion + ADP + phosphate <-> NH4(+) + ATP + L-glutamate in the intracellular. L-Glutamate:ammonia ligase (ADP-forming) (EC 6.3.1.2), encoded by DCF50_p1686 or DCF50_p874.
- L-glutamine zwitterion + beta-D-fructofuranose 6-phosphate(2-) <-> 2-ammonio-2-deoxy-D-glucopyranose 6-phosphate(1-) + L-glutamate in the intracellular. L-glutamine:D-fructose-6-phosphate isomerase (deaminating) (EC 2.6.1.16), encoded by DCF50_p1772.
- H2O + L-glutamine zwitterion <-> NH4(+) + L-glutamate in the intracellular. L-Glutamine amidohydrolase (EC 1.4.1.13, 1.4.7.1, 3.5.1.2, 3.5.1.38, 4.3.3.6, 6.3.5.4, 6.3.5.5), encoded by DCF50_p1686 or DCF50_p874.
- NH4(+) + L-aspartate(1-) <-> L-asparagine zwitterion + H2O in the intracellular. L-Asparagine amidohydrolase (EC 3.5.1.1, 3.5.1.38, 3.5.5.4), encoded by DCF50_p580.
- H(+) + diphosphate(3-) + AMP + (N(omega)-L-arginino)succinate(1-) <-> L-citrulline zwitterion + ATP + L-aspartate(1-) in the intracellular. L-Citrulline:L-aspartate ligase (AMP-forming) (EC 6.3.4.5), encoded by DCF50_p1842.
- L-argininium(1+) + fumarate(2-) <-> (N(omega)-L-arginino)succinate(1-) in the intracellular. 2-(Nomega-L-arginino)succinate arginine-lyase (fumarate-forming) (EC 4.3.2.1), encoded by DCF50_p1841.

Subsystem: Alanine, aspartate and glutamate metabolism